# RNA polymerase - Streptococcus pyogenes MGAS315 (serotype M3)
KEGG pathway spg03020
Organism: Streptococcus pyogenes MGAS315 (serotype M3) (Prokaryotes > Bacteria > Bacilli > Streptococcus)
Projected from a reference pathway through KEGG orthologs, so not all of it need apply to this organism.
Class: Genetic Information Processing > Transcription

Genes:
- rpoB (SpyM3_0075): putative DNA-dependent RNA polymerase subunit beta [K03043; EC 2.7.7.6]
- rpoC (SpyM3_0076): putative DNA-dependent RNA polymerase beta prime subunit [K03046; EC 2.7.7.6]
- rpoA (SpyM3_0066): DNA-directed RNA polymerase alpha subunit [K03040; EC 2.7.7.6]
- SpyM3_1374: putative DNA-directed RNA polymerase omega chain [K03060; EC 2.7.7.6]
- rpoE (SpyM3_1633): putative DNA-directed RNA polymerase delta subunit [K03048]
